Path2Models BMID000000140975: Tyrosine metabolism
Organism: Thermosynechococcus elongatus (strain BP-1)
7 reactions and 5 genes.
The model assigns no subsystems; reactions are grouped by the KEGG pathway of their KEGG reaction, so a group may be only a fragment of its pathway. Arrows are two-way because the pipeline did not curate directions.

reaction | equation | compartment | EC | gene rule | PMID
MNXR4910_i: Succinate-semialdehyde:NADP+ oxidoreductase | 2 H(+) + succinate(2-) + NADPH <=> 4-oxobutanoate + H2O + NADP(+) | intracellular | 1.2.1.16, 1.2.1.79 | tlr0221 | -
MNXR4909_i: Succinate-semialdehyde:NAD+ oxidoreductase | 2 H(+) + NADH(2-) + succinate(2-) <=> 4-oxobutanoate + H2O + NAD(+) | intracellular | 1.2.1.16, 1.2.1.24 | tlr0221 | -
MNXR111_i: 3,4-dihydroxyphenylethyleneglycol:NAD+ oxidoreductase | 3,4-dihydroxyphenylethyleneglycol + NAD(+) <=> H(+) + NADH(2-) + 3,4-dihydroxymandelaldehyde | intracellular | 1.1.1.1 | tlr0227 | -
MNXR32524_i: L-tyrosine:2-oxoglutarate aminotransferase | 2-oxoglutarate + L-tyrosine zwitterion <=> 3-(4-hydroxyphenyl)pyruvate + L-glutamate | intracellular | 2.6.1.1, 2.6.1.5, 2.6.1.57, 2.6.1.9 | tll2357 or tlr0281 | -
MNXR14134_i: L-Tyrosine:oxygen oxidoreductase (deaminating) | H(+) + H2O + dioxygen + L-tyrosine zwitterion <=> H(+) + NH4(+) + 3-(4-hydroxyphenyl)pyruvate + hydrogen peroxide | intracellular | 1.4.3.2 | tll2357 or tlr0281 | -
MNXR18726_i: L-tyrosine:pyruvate aminotransferase | pyruvate + L-tyrosine zwitterion <=> 3-(4-hydroxyphenyl)pyruvate + L-alanine zwitterion | intracellular | 2.6.1.58 | tll2357 or tlr0281 | -
MNXR41372_i: R03943 | H(+) + S-adenosyl-L-homocysteine + Hordenine <=> S-adenosyl-L-methionine + N-methyltyraminium | intracellular | 2.1.1.- | tll1604 | -

Genes: tlr0221, tlr0227, tll2357, tlr0281, tll1604